A KEGG organism pathway
Organism: Streptococcus suis YB51 (serotype 3) (Prokaryotes > Bacteria > Bacilli > Streptococcus)
Genes are placed on KEGG's reference pathway by orthology. The organism may not use every step.

Genes:
  YB51_1450: Mevalonate kinase [K00869; EC 2.7.1.36]
  YB51_5995: Isocitrate dehydrogenase [NADP] [K00031; EC 1.1.1.42]
  YB51_6810: Manganese superoxide dismutase [K04564; EC 1.15.1.1]

The pathway described above: Peroxisome - Streptococcus suis YB51 (serotype 3)
KEGG pathway ssuy04146
Class: Cellular Processes > Transport and catabolism
